AGORA 1.03 Schlesneria paludicola DSM 18645: Unassigned
Organism: Schlesneria paludicola DSM 18645
6 reactions and 11 genes.

1. Propanoate:CoA ligase (AMP-forming) irreversible
   ATP + H+ + propionate → Propinol adenylate + Diphosphate  (cytosol)
   Genes: g.24393.CDS.4028

2. Propinol Adenylate:Coa Ligase (AMP-Forming) Ec:6.2.1.17 Ec:6.2.1.1
   Propinol adenylate + CoA ⇌ AMP + H+ + Propanoyl-CoA  (cytosol)
   Genes: g.24393.CDS.4028

3. D-Glyceraldehyde:NAD+ Oxidoreductase Ec:1.2.1.3
   D-Glyceraldehyde + H2O + NAD+ ⇌ D-glycerate + 2 H+ + NADH  (cytosol)
   Genes: g.24393.CDS.1830 or g.24393.CDS.1316 or g.24393.CDS.8569 or g.24393.CDS.588 or g.24393.CDS.7940 or g.24393.CDS.3999 or g.24393.CDS.6051 or g.24393.CDS.952

4. ATP:(R)-Glycerate 3-Phosphotransferase Ec:2.7.1.31
   ATP + D-glycerate → 3-Phospho-D-glycerate + ADP + H+  (cytosol)
   Genes: g.24393.CDS.2214

5. Isocitrate:NADP+ Oxidoreductase (Decarboxylating) Ec:1.1.1.42
   Isocitrate + NADP+ ⇌ oxalatosuccinate(3-) + H+ + NADPH  (cytosol)
   Genes: g.24393.CDS.3031

6. Oxalosuccinate:NADP+ Oxidoreductase (Decarboxylating) Ec:1.1.1.42
   oxalatosuccinate(3-) + H+ → 2-Oxoglutarate + CO2  (cytosol)
   Genes: g.24393.CDS.3031